# Inositol phosphate metabolism - Pantoea sp. SOD02
KEGG pathway panz00562
Organism: Pantoea sp. SOD02 (Prokaryotes > Bacteria > Enterobacteria > Pantoea)
Projected from a reference pathway through KEGG orthologs, so not all of it need apply to this organism.
Only part of this genome's gene assignments is listed here.
Class: Metabolism > Carbohydrate metabolism

Reactions
2-Deoxy-5-keto-D-gluconic acid => 2-Deoxy-5-keto-D-gluconic acid 6-phosphate. 2-Deoxy-5-keto-D-gluconic acid + ATP <=> 2-Deoxy-5-keto-D-gluconic acid 6-phosphate + ADP (R05661, EC 2.7.1.92). Catalysed by 5-dehydro-2-deoxygluconokinase: iolC (NR302_18135).
